Cardiolipin Biosynthesis CL(i-16:0/i-16:0/i-18:0/24:0) (SMP0519113, PW546591)

Organism: Mus musculus
Category: Metabolite Pathway / Metabolic
Propagated by homology from PW467658

Description:
Cardiolipin (CL) is an important component of the inner mitochondrial membrane where it constitutes about 20% of the total lipid composition. It is essential for the optimal function of numerous enzymes that are involved in mitochondrial energy metabolism (Wikipedia). Cardiolipin biosynthesis occurs mainly in the mitochondria, but there also exists an alternative synthesis route for CDP-diacylglycerol that takes place in the endoplasmic reticulum. This second route may supplement this pathway. All membrane-localized enzymes are coloured dark green in the image. First, dihydroxyacetone phosphate (or glycerone phosphate) from glycolysis is used by the cytosolic enzyme glycerol-3-phosphate dehydrogenase [NAD(+)] to synthesize sn-glycerol 3-phosphate. Second, the mitochondrial outer membrane enzyme glycerol-3-phosphate acyltransferase esterifies an acyl-group to the sn-1 position of sn-glycerol 3-phosphate to form 1-acyl-sn-glycerol 3-phosphate (lysophosphatidic acid or LPA). Third, the enzyme 1-acyl-sn-glycerol-3-phosphate acyltransferase converts LPA into phosphatidic acid (PA or 1,2-diacyl-sn-glycerol 3-phosphate) by esterifying an acyl-group to the sn-2 position of the glycerol backbone. PA is then transferred to the inner mitochondrial membrane to continue cardiolipin synthesis. Fourth, magnesium-dependent phosphatidate cytidylyltransferase catalyzes the conversion of PA into CDP-diacylglycerol. Fifth, CDP-diacylglycerol--glycerol-3-phosphate 3-phosphatidyltransferase synthesizes phosphatidylglycerophosphate (PGP). Sixth, phosphatidylglycerophosphatase and protein-tyrosine phosphatase dephosphorylates PGP to form phosphatidylglycerol (PG). Last, cardiolipin synthase catalyzes the synthesis of cardiolipin by transferring a phosphatidyl group from a second CDP-diacylglycerol to PG. It requires a divalent metal cation cofactor.

Reactions among these elements:
1. Dihydroxyacetone phosphate + NADH => Glycerol 3-phosphate + NAD; enzyme: Glycerol-3-phosphate dehydrogenase [NAD(+)], cytoplasmic (Gpd1)

Proteins:
Glycerol-3-phosphate dehydrogenase [NAD(+)], cytoplasmic (Gpd1, P13707); Glycerol-3-phosphate dehydrogenase [NAD(+)], cytoplasmic (Gpd1, Q5DTS5); 1-Acyl-sn-glycerol-3-phosphate acyltransferase epsilon (Agpat5, Q9D1E8); 1-acyl-sn-glycerol-3-phosphate acyltransferase epsilon (Agpat5, Q8CGN6); Phosphatidate cytidylyltransferase 2 (Cds2, Q99L43); Phosphatidate cytidylyltransferase 2 (Cds2, Q6NSU1); CDP-diacylglycerol--glycerol-3-phosphate 3-phosphatidyltransferase, mitochondrial (Pgs1, Q8BHF7); CDP-diacylglycerol--glycerol-3-phosphate 3-phosphatidyltransferase, mitochondrial (Pgs1, Q8R4R7); Phosphatidylglycerophosphatase and protein-tyrosine phosphatase 1 (Ptpmt1, Q66GT5); Phosphatidylglycerophosphatase and protein-tyrosine phosphatase 1 (Ptpmt1, Q9D622); Glycerol-3-phosphate acyltransferase; Cardiolipin synthase

Genes in the diagram:
Gpam, Crls1

Metabolites:
CDP-DG(i-16:0/i-16:0); Coenzyme A; Cytidine monophosphate; Cytidine triphosphate; Dihydroxyacetone phosphate; Glycerol 3-phosphate; Hydrogen Ion; Isohexadecanoyl-CoA; NAD; NADH; PG(16:0/16:0); Phosphate; Pyrophosphate; Water

References:
PMID 3027100, PMID 3755721, PMID 3015943, PMID 1721057, PMID 16682971, PMID 16141072